# Biosynthesis of nucleotide sugars - Spiroplasma gladiatoris
KEGG pathway sgq01250
Organism: Spiroplasma gladiatoris (Prokaryotes > Bacteria > Mycoplasmatota > Spiroplasma)
Projected from a reference pathway through KEGG orthologs, so not all of it need apply to this organism.
Only part of this genome's gene assignments is listed here.
Class: Pathway map

Reactions:
- alpha-D-Glucose 6-phosphate => D-Glucose 1-phosphate. D-Glucose 1-phosphate <=> alpha-D-Glucose 6-phosphate (R00959, EC 5.4.2.2). Catalysed by phosphoglucomutase: manB (SGLAD_v1c03300).
- alpha-D-Glucose 6-phosphate <=> D-Fructose 6-phosphate (R13199, EC 5.3.1.9). Catalysed by glucose-6-phosphate isomerase: pgi (SGLAD_v1c07750).
- D-Fructose => D-Fructose 6-phosphate. ATP + D-Fructose <=> ADP + D-Fructose 6-phosphate (R00760, EC 2.7.1.4). Catalysed by fructokinase: scrK (SGLAD_v1c05620).
